AGORA2 Streptococcus sobrinus TCI 16: Valine, leucine, and isoleucine metabolism
Organism: Streptococcus sobrinus TCI 16
21 reactions and 11 genes.

1. (R)-2,3-Dihydroxy-3-methylpentanoate:NADP+ oxidoreductase (23DHMPO), EC 1.1.1.86
   (R)-2,3-Dihydroxy-3-methylpentanoate + NADP+ <-> (R)-3-Hydroxy-3-methyl-2-oxopentanoate + H+ + NADPH  (cytosol)
   Genes: IYY_RS0104970

2. (S)-2-Aceto-2-hydroxybutanoate isomerase (2AHBUTI), EC 1.1.1.86, 5.4.99.3
   (S)-2-Aceto-2-hydroxybutanoate <-> (R)-3-Hydroxy-3-methyl-2-oxopentanoate  (cytosol)
   Genes: IYY_RS0104970

3. acyl-CoA dehydrogenase (Isobutiryl-CoA) (ACOADH2), EC 1.3.8.1
   2 isobutyryl-CoA(4-) + O2 -> 2 2-Methylprop-2-enoyl-CoA + 2 H2O  (cytosol)
   Genes: IYY_RS0105655

4. dihydroxy-acid dehydratase (2,3-dihydroxy-3-methylbutanoate) (DHAD1), EC 4.2.1.9
   (R)-2,3-Dihydroxy-3-methylbutanoate -> 3-methyl-2-oxobutanoate + H2O  (cytosol)
   Genes: IYY_RS0103350

5. 3-methyl-2-oxobutanoate synthase (3MOBS), EC 2.3.3.13, 4.1.3.12
   3-Carboxy-3-hydroxy-4-methylpentanoate + CoA + H+ <-> 3-methyl-2-oxobutanoate + Acetyl-CoA + H2O  (cytosol)
   Genes: IYY_RS0108050

6. Valine Transaminase (VALTA), EC 2.6.1.42, 2.6.1.6
   2-Oxoglutarate + L-valine <-> 3-methyl-2-oxobutanoate + L-glutamate  (cytosol)
   Genes: IYY_RS0101540

7. Isoleucine Transaminase (ILETA), EC 2.6.1.42
   2-Oxoglutarate + L-isoleucine <-> 3-methyl-2-oxopentanoate + L-glutamate  (cytosol)
   Genes: IYY_RS0101540

8. 2-oxoisovalerate dehydrogenase (acylating; 3-methyl-2-oxopentanoate) (OIVD3), EC 1.2.1.25
   3-methyl-2-oxopentanoate + CoA + NAD+ -> 2-methylbutanoyl-CoA(4-) + CO2 + NADH  (cytosol)

9. (S)-2-methylbutanoyl-CoA:oxygen 2,3-oxidoreductase (ACOAD20), EC 1.3.8.1
   2 2-methylbutanoyl-CoA(4-) + O2 -> 2 2-methylcrotonoyl-CoA(4-) + 2 H2O  (cytosol)
   Genes: IYY_RS0105655

10. Leucine Transaminase (LEUTA), EC 2.6.1.42, 2.6.1.6, 2.6.1.67
   2-Oxoglutarate + L-leucine <-> 4-methyl-2-oxopentanoate + L-glutamate  (cytosol)
   Genes: IYY_RS0101540

11. 2-oxoisovalerate dehydrogenase (acylating; 4-methyl-2-oxopentaoate) (OIVD1r), EC 1.2.1.25
   4-methyl-2-oxopentanoate + CoA + NAD+ <-> CO2 + Isovaleryl-CoA + NADH  (cytosol)

12. Dihydroxy-acid dehydratase (2,3-dihydroxy-3-methylpentanoate) (DHAD2), EC 4.2.1.9
   (R)-2,3-Dihydroxy-3-methylpentanoate -> 3-methyl-2-oxopentanoate + H2O  (cytosol)
   Genes: IYY_RS0103350

13. 3-isopropylmalate dehydrogenase (EC 1.1.1.85) (IPMDr)
   3-Carboxy-2-hydroxy-4-methylpentanoate + NAD+ <-> 3-Carboxy-4-methyl-2-oxopentanoate + H+ + NADH  (cytosol)
   Genes: IYY_RS0108045

14. 3-isopropylmalate dehydratase (IPPMIa), EC 4.2.1.33
   3-Carboxy-2-hydroxy-4-methylpentanoate <-> 2-Isopropylmaleate + H2O  (cytosol)
   Genes: IYY_RS0105930 or IYY_RS0108035 or (IYY_RS0105930 and IYY_RS0108035)

15. 2-isopropylmalate hydratase (IPPMIb), EC 4.2.1.33
   2-Isopropylmaleate + H2O <-> 3-Carboxy-3-hydroxy-4-methylpentanoate  (cytosol)
   Genes: IYY_RS0105930 or IYY_RS0108035 or (IYY_RS0108035 and IYY_RS0105930)

16. ketol-acid reductoisomerase (2,3-dihydroxy-3-methylbutanoate) (KARA1), EC 1.1.1.86
   (R)-2,3-Dihydroxy-3-methylbutanoate + NADP+ <-> (S)-2-Acetolactate + H+ + NADPH  (cytosol)
   Genes: IYY_RS0104970

17. 2-Acetolactate pyruvate-lyase (carboxylating) (ACLS_b), EC 2.2.1.6
   (S)-2-Acetolactate + Thiamine diphosphate <-> Hydroxy ethyl Thiamin diphosphate + Pyruvate  (cytosol)
   Genes: (IYY_RS0104975 and IYY_RS0104980) or IYY_RS0103710

18. (S)-2-Aceto-2-hydroxybutanoate pyruvate-lyase (carboxylating) (ACHBPL), EC 2.2.1.6
   2-Oxobutanoate + Hydroxy ethyl Thiamin diphosphate <-> (S)-2-Aceto-2-hydroxybutanoate + Thiamine diphosphate  (cytosol)
   Genes: IYY_RS0104975 and IYY_RS0104980

19. pyruvatethiamin diphosphate acetaldehydetransferase (ACLS_a), EC 2.2.1.6
   H+ + Pyruvate + Thiamine diphosphate -> CO2 + Hydroxy ethyl Thiamin diphosphate  (cytosol)
   Genes: (IYY_RS0104975 and IYY_RS0104980) or IYY_RS0103710

20. (S)-2-Acetolactate isomerase (ALACI), EC 5.4.99.3, 1.1.1.86
   (S)-2-Acetolactate <-> 2-Oxo-3-hydroxyisovalerate  (cytosol)
   Genes: IYY_RS0104970

21. ketol-acid reductoisomerase (2,3-dihydroxy-3-methylbutanoate) (KARA3), EC 1.1.1.86
   (R)-2,3-Dihydroxy-3-methylbutanoate + NADP+ <-> 2-Oxo-3-hydroxyisovalerate + H+ + NADPH  (cytosol)
   Genes: IYY_RS0104970

Genes: IYY_RS0104970, IYY_RS0108050, IYY_RS0104975, IYY_RS0104980, IYY_RS0103710, IYY_RS0105655, IYY_RS0103350, IYY_RS0101540, IYY_RS0108045, IYY_RS0105930, IYY_RS0108035